One subsystem of 1352.8996 (emmamglass/Bacterial_Pathogens_GENRE_Database), a genome-scale metabolic model of Enterococcus faecium: 21 reactions and 35 genes.
The model file names no subsystems; reactions are grouped by the subsystem or pathway that their identifiers have in BiGG, VMH, KEGG or MetaCyc, so a group may be only a fragment of its pathway.
Identifiers like efc:EFAU004_00401 are KEGG genes, often of other species, which seem to stand in for this genome's matching genes.

reaction | equation | compartment | EC | gene rule | PMID
L-Tyrosine:tRNA(Tyr) ligase (AMP-forming) | L-Tyrosine + tRNA(Tyr) + ATP <=> L-Tyrosyl-tRNA(Tyr) + PPi + AMP + H+ | cytosol | 6.1.1.1 | efc:EFAU004_00401 or mbc:MYB_02065 | -
L-Phenylalanine:tRNA(Ala) ligase (AMP-forming) | L-Phenylalanine + tRNA(Phe) + ATP <=> L-Phenylalanyl-tRNA(Phe) + PPi + AMP + H+ | cytosol | 6.1.1.20 | efc:EFAU004_01038 or tey:GLW17_00560 or efc:EFAU004_01039 | -
L-Cysteine:tRNA(Cys) ligase (AMP-forming) | tRNA(Cys) + L-Cysteine + ATP <=> L-Cysteinyl-tRNA(Cys) + PPi + AMP + H+ | cytosol | 6.1.1.16 | mpu:MYPU_1770 or efc:EFAU004_02655 | -
L-Methionine:tRNAMet ligase (AMP-forming) | tRNA(Met) + ATP + L-Methionine <=> PPi + AMP + H+ + L-Methionyl-tRNA | cytosol | 6.1.1.10 | efc:EFAU004_02273 | -
L-Valine:tRNAVal ligase (AMP-forming) | L-Valine + tRNA(Val) + ATP <=> L-Valyl-tRNA(Val) + PPi + AMP + H+ | cytosol | 6.1.1.9 | efc:EFAU004_02203 | -
L-Serine:tRNA(Ser) ligase (AMP-forming) | tRNA(Ser) + ATP + L-Serine <=> L-Seryl-tRNA(Ser) + PPi + AMP + 2 H+ | cytosol | 6.1.1.11 | efc:EFAU004_02854 | -
L-Lysine:tRNALys ligase (AMP-forming) | L-Lysine + tRNA(Lys) + ATP <=> L-Lysyl-tRNA + PPi + AMP | cytosol | 6.1.1.6 | spun:BFF78_18600 or ahk:NCTC10172_01115 or efc:EFAU004_02596 or sng:SNE_A16900 or raj:RA11412_0422 | -
L-Threonine:tRNA(Thr) ligase (AMP-forming) | tRNA(Thr) + ATP + L-Threonine <=> L-Threonyl-tRNA(Thr) + PPi + AMP + 2 H+ | cytosol | 6.1.1.3 | efc:EFAU004_01301 | -
Aspartyl-tRNA synthetase | tRNA(Asp) + ATP + L-Aspartate <=> L-Aspartyl-tRNA(Asp) + PPi + AMP + H+ | cytosol | 6.1.1.12, 6.1.1.23 | efc:EFAU004_02495 | -
L-Proline:tRNA(Pro) ligase (AMP-forming) | tRNA(Pro) + L-Proline + ATP <=> L-Prolyl-tRNA(Pro) + PPi + AMP + 2 H+ | cytosol | 6.1.1.15 | efc:EFAU004_01721 or faa:HMPREF0389_01174 or lgt:E4T54_10595 | -
Histidyl-tRNA synthetase | L-Histidine + tRNA(His) + ATP <=> L-Histidyl-tRNA(His) + PPi + AMP + H+ | cytosol | 6.1.1.21 | efc:EFAU004_02496 | -
Isoleucyl-tRNA synthetase | tRNA(Ile) + ATP + L-Isoleucine <=> L-Isoleucyl-tRNA(Ile) + PPi + AMP + H+ | cytosol | 6.1.1.5 | gxl:H845_2502 or efc:EFAU004_00776 | -
L-Leucine:tRNA(Leu) ligase (AMP-forming) | tRNA(Leu) + ATP + L-Leucine <=> L-Leucyl-tRNA + PPi + AMP + H+ | cytosol | 6.1.1.4 | efau:EFAU085_02668 | -
Asparaginyl-Trna Synthetase, Miotchondrial | tRNA(Asn) + ATP + L-Asparagine <=> PPi + AMP + H+ + Asn-tRNA(Asn) | cytosol | 6.1.1.22 | efc:EFAU004_01925 | -
Asp-tRNA(Asn):L-glutamine amido-ligase (ADP-forming) | Asn-tRNA(Asn) + ADP + Phosphate + L-Glutamate + 2 H+ <=> Asp-tRNA(Asn) + H2O + ATP + L-Glutamine | cytosol | 6.3.5.6 | efc:EFAU004_01654 or efc:EFAU004_01652 or efc:EFAU004_01653 | -
Glu-Trna(Gln):L-Glutamine Amido-Ligase(Adp-Forming) | Glu-tRNA(Gln) + H2O + ATP + L-Glutamine <=> Gln-tRNA(Gln) + ADP + Phosphate + L-Glutamate + H+ | cytosol | 6.3.5.7 | mru:mru_1426 or efc:EFAU004_01654 or efc:EFAU004_01652 or efc:EFAU004_01653 | -
Glutamate-Trna Ligase (Glutamyl-Trna Synthetase) (Glurs), Putative | tRNA(Gln) + ATP + L-Glutamate <=> PPi + AMP + Glu-tRNA(Gln) | cytosol | 6.1.1.24 | efc:EFAU004_02657 | -
Glycine:tRNA(Gly) ligase (AMP-forming) | tRNA(Gly) + ATP + Glycine <=> Glycyl-tRNA(Gly) + PPi + AMP + H+ | cytosol | 6.1.1.14 | efc:EFAU004_01989 or efc:EFAU004_01988 | -
Arginyl-tRNA synthetase | L-Arginine + tRNA(Arg) + ATP <=> L-Arginyl-tRNA + PPi + AMP + H+ | cytosol | 6.1.1.19 | efc:EFAU004_01733 | -
Alanine---Trna Ligase | tRNA(Ala) + ATP + L-Alanine <=> L-Alanyl-tRNA + PPi + AMP + H+ | cytosol | 6.1.1.7 | efc:EFAU004_00982 | -
L-Tryptophan -tRNA(Trp) ligase (AMP-forming) | L-Tryptophan + tRNA(Trp) + ATP <=> L-Tryptophanyl-tRNA(Trp) + PPi + AMP + H+ | cytosol | 6.1.1.2 | efau:EFAU085_01308 | -

Subsystem: Aminoacyl-tRNA biosynthesis